One subsystem of AGORA2 Salmonella enterica subsp enterica serovar Agona str 17 H 06, a genome-scale metabolic model of Salmonella enterica subsp enterica serovar Agona str 17 H 06, version 2.01: 29 reactions and 38 genes.

reaction | equation | compartment | EC | gene rule | PMID
Methyltransferase | 5 Methyltetrahydropteroyltri L glutamate + S-Adenosyl-L-homocysteine + H+ ⇌ S-Adenosyl-L-methionine + Tetrahydropteroyltri L glutamate | cytosol | 2.1.1.- | WP_000154181.1 or SA17_RS25660 | -
S-adenosyl-L-methionine:S-adenosyl-L-methionine 3-amino-3-carboxypropyltransferase | 3 S-Adenosyl-L-methionine ⇌ 3 5-Methylthioadenosine + 4 H+ + Nicotianamine | cytosol | - | SA17_RS13300 or WP_001537831.1 | -
Adenosylhomocysteinase | S-Adenosyl-L-homocysteine + H2O ⇌ Adenosine + L-homocysteine | cytosol | 3.3.1.1 | WP_001007164.1 | -
Cystathionine Beta-Synthase | L-homocysteine + L-serine → L-cystathionine + H2O | cytosol | 4.2.1.22 | 1265613.3.1386_5.peg or 1265613.3.1397_5.peg | -
cystathionine b-lyase | L-cystathionine + H2O → L-homocysteine + Ammonium + Pyruvate | cytosol | 4.4.1.8 | SA17_RS08710 or WP_000130270.1 | -
Methionine Synthase | 5-Methyltetrahydrofolate + L-homocysteine → H+ + L-methionine + 5,6,7,8-Tetrahydrofolate | cytosol | 2.1.1.13 | 1265613.3.1914.peg | -
Methionine Adenosyltransferase | ATP + H2O + L-methionine → S-Adenosyl-L-methionine + phosphate + Diphosphate | cytosol | 2.5.1.6 | SA17_RS08375 | -
methionine g lyase | H2O + L-methionine → 2-Oxobutanoate + Methanethiol + Ammonium | cytosol | 4.4.1.11 | SA17_RS14625 | -
O-succinylhomoserine lyase (elimination), reversible | H2O + O-Succinyl-L-homoserine ⇌ 2-Oxobutanoate + H+ + Ammonium + Succinate | cytosol | 4.2.99.9 | WP_000197213.1 or SA17_RS23275 | -
O-succinylhomoserine lyase reversible | L-cysteine + O-Succinyl-L-homoserine ⇌ L-cystathionine + H+ + Succinate | cytosol | 4.2.99.9 | WP_000197213.1 or SA17_RS23275 | -
L-methionine methanethiol-lyase | L-methionine ⇌ 2-Aminobut-2-enoate + Methanethiol | cytosol | - | SA17_RS14625 | -
L-methionine-S-oxide reductase, reversible | L-Methionine Sulfoxide + Reduced thioredoxin ⇌ H2O + L-methionine + Oxidized thioredoxin | cytosol | 1.8.4.13, 1.8.4.14 | SA17_RS27310 | -
cysteine synthase (Thiosulfate) | O-Acetyl-L-serine + Reduced thioredoxin + thiosulfate(2-) ⇌ Acetate + L-cysteine + H+ + Sulfite + Oxidized thioredoxin | cytosol | 2.5.1.47 | WP_001537831.1 or SA17_RS13300 | -
Cysteine Desulfhydrase | L-cysteine + H2O → Hydrogen sulfide + Ammonium + Pyruvate | cytosol | 4.4.1.1 | WP_000130270.1 or SA17_RS08710 | -
cysteine synthase | O-Acetyl-L-serine + Hydrogen sulfide → Acetate + L-cysteine + H+ | cytosol | 2.5.1.47 | 1265613.3.1386_5.peg or 1265613.3.1397_5.peg | -
Cysteine Transaminase | 2-Oxoglutarate + L-cysteine ⇌ L-glutamate + 3-mercaptopyruvate | cytosol | 2.6.1.1, 2.6.1.3 | WP_000612080.1 | -
2-keto-4-methylthiobutyrate transamination | 2-keto-4-methylthiobutyrate + L-glutamate → 2-Oxoglutarate + L-methionine | cytosol | 2.6.1.5, 2.6.1.57 | SA17_RS10060 | -
3-Mercaptopyruvate:Cyanide Sulfurtransferase | 3-mercaptopyruvate + Sulfite → Pyruvate + thiosulfate(2-) | cytosol | 2.8.1.2 | SA17_RS13760 or WP_000090724.1 | -
3-sulfolactate bisulfite-lyase | 3-Sulfolactate ⇌ H+ + Pyruvate + Sulfite | cytosol | - | SA17_RS09770 or WP_001237787.1 | -
3-Mercaptolactate:NAD+ Oxidoreductase | 3-Mercaptolactate + NAD+ ⇌ H+ + 3-mercaptopyruvate + NADH | cytosol | 1.1.1.27 | SA17_RS17400 | -
3-Mercaptopyruvate Sulfurtransferase | hydrogen cyanide + 3-mercaptopyruvate → H+ + Pyruvate + thiocyanate | cytosol | 2.8.1.2 | WP_000090724.1 or SA17_RS13760 | -
O-Acetyl-L-homoserine succinate-lyase (adding cysteine) | O-Acetyl-L-homoserine + L-cysteine → Acetate + L-cystathionine + H+ | cytosol | 2.5.1.48 | 1265613.3.3631.peg | -
5 methyltetrahydropteroyltriglutamate homocysteine S methyltransferase | 5 Methyltetrahydropteroyltri L glutamate + L-homocysteine → L-methionine + Tetrahydropteroyltri L glutamate | cytosol | 2.1.1.14 | 1265613.3.4180_18.peg | -
S-adenosylhomocysteine nucleosidase reversible | S-Adenosyl-L-homocysteine + H2O ⇌ Adenine + S-Ribosyl-L-homocysteine | cytosol | 3.2.2.9 | SA17_RS26920 and SA17_RS26920 | -
S-ribosylhomocysteine cleavage enzyme | S-Ribosyl-L-homocysteine → 4,5-dihydroxy-2,3-pentanedione + L-homocysteine | cytosol | 4.4.1.21 | SA17_RS11205 or WP_001130195.1 | -
homoserine O-succinyltransferase | L-homoserine + Succinyl-CoA → CoA + O-Succinyl-L-homoserine | cytosol | 2.3.1.46 | 1265613.3.1907.peg | -
RE3009C | Phosphoadenosine phosphosulfate + Reduced thioredoxin → 2 H+ + adenosine 3,5-bismonophosphate(4-) + Sulfite + Oxidized thioredoxin | cytosol | - | (unknown gene and SA17_RS07645) or (WP_031602644.1 or WP_024139570.1) | -
Serine acetyltransferase (EC 2.3.1.30) | Acetyl-CoA + L-serine → O-Acetyl-L-serine + CoA | cytosol | 2.3.1.30 | 1265613.3.1926_1.peg or 1265613.3.2311_1.peg | -
L-Serine Ammonia-Lyase Ec:4.3.1.17 | L-serine → Ammonium + Pyruvate | cytosol | 4.3.1.17 | WP_000622082.1 or ((SA17_RS15175 or SA17_RS26590 or SA17_RS21700 or SA17_RS07805) and (SA17_RS26590 or SA17_RS15175 or SA17_RS21700 or SA17_RS07805)) | -

Subsystem: Methionine and cysteine metabolism